A KEGG organism pathway
Organism: Terriglobus saanensis (Prokaryotes > Bacteria > Acidobacteriota > Terriglobus)
Derived from the reference map by orthology, which does not show that the pathway is active here.

Reaction sequence 1:
(1) beta-D-Glucose 6-phosphate => D-Glucono-1,5-lactone 6-phosphate. beta-D-Glucose 6-phosphate + NADP+ <=> D-Glucono-1,5-lactone 6-phosphate + NADPH + H+ (R02736, EC 1.1.1.363, 1.1.1.49). Catalysed by glucose-6-phosphate 1-dehydrogenase: AciPR4_0515, AciPR4_1749. Alternatively: beta-D-Glucose 6-phosphate + NAD+ <=> D-Glucono-1,5-lactone 6-phosphate + NADH + H+ (R10907, EC 1.1.1.363). Catalysed by glucose-6-phosphate 1-dehydrogenase: AciPR4_0515, AciPR4_1749.
(2) D-Glucono-1,5-lactone 6-phosphate => 6-Phospho-D-gluconate. D-Glucono-1,5-lactone 6-phosphate + H2O <=> 6-Phospho-D-gluconate (R02035, EC 3.1.1.31). Catalysed by 6-phosphogluconolactonase: AciPR4_0516; 6-phosphogluconolactonase: AciPR4_0728, AciPR4_1703, AciPR4_1705.
(3) 6-Phospho-D-gluconate => D-Ribulose 5-phosphate. 6-Phospho-D-gluconate + NADP+ <=> D-Ribulose 5-phosphate + CO2 + NADPH + H+ (R01528, EC 1.1.1.44). Catalysed by 6-phosphogluconate dehydrogenase: AciPR4_0514, AciPR4_0849. Alternatively: 6-Phospho-D-gluconate + NAD+ <=> D-Ribulose 5-phosphate + CO2 + NADH + H+ (R10221, EC 1.1.1.343). Catalysed by 6-phosphogluconate dehydrogenase: AciPR4_0514, AciPR4_0849.
(4) D-Ribulose 5-phosphate <=> D-Xylulose 5-phosphate (R01529, EC 5.1.3.1). Catalysed by ribulose-phosphate 3-epimerase: AciPR4_0530.
(5) From the product of step 3: D-Ribulose 5-phosphate <=> D-Ribose 5-phosphate. D-Ribose 5-phosphate <=> D-Ribulose 5-phosphate (R01056, EC 5.3.1.6). Catalysed by ribose 5-phosphate isomerase A: AciPR4_1073; ribose 5-phosphate isomerase B: AciPR4_0511.
(6) D-Ribose 5-phosphate + D-Xylulose 5-phosphate <=> Sedoheptulose 7-phosphate + D-Glyceraldehyde 3-phosphate. Sedoheptulose 7-phosphate + D-Glyceraldehyde 3-phosphate <=> D-Ribose 5-phosphate + D-Xylulose 5-phosphate (R01641, EC 2.2.1.1). Catalysed by transketolase: AciPR4_0509.
(7) Sedoheptulose 7-phosphate + D-Glyceraldehyde 3-phosphate <=> D-Erythrose 4-phosphate + D-Fructose 6-phosphate (R08575, EC 2.2.1.2). Catalysed by transaldolase: AciPR4_0147.
(8) D-Erythrose 4-phosphate + D-Xylulose 5-phosphate <=> D-Fructose 6-phosphate + D-Glyceraldehyde 3-phosphate. D-Fructose 6-phosphate + D-Glyceraldehyde 3-phosphate <=> D-Erythrose 4-phosphate + D-Xylulose 5-phosphate (R01067, EC 2.2.1.1). Catalysed by transketolase: AciPR4_0509.
(9) D-Fructose 6-phosphate <=> alpha-D-Glucose 6-phosphate. alpha-D-Glucose 6-phosphate <=> D-Fructose 6-phosphate (R13199, EC 5.3.1.9). Catalysed by glucose-6-phosphate isomerase: AciPR4_1748.
(10) alpha-D-Glucose 6-phosphate <=> beta-D-Glucose 6-phosphate (R02739, EC 5.3.1.9). Catalysed by glucose-6-phosphate isomerase: AciPR4_1748.

Reaction sequence 2:
(1) Glycerone phosphate <=> D-Glyceraldehyde 3-phosphate. D-Glyceraldehyde 3-phosphate <=> Glycerone phosphate (R01015, EC 5.3.1.1). Catalysed by triosephosphate isomerase (TIM): AciPR4_1348.
(2) D-Glyceraldehyde 3-phosphate <=> 3-Phospho-D-glyceroyl phosphate. D-Glyceraldehyde 3-phosphate + Orthophosphate + NAD+ <=> 3-Phospho-D-glyceroyl phosphate + NADH + H+ (R01061, EC 1.2.1.12). Catalysed by glyceraldehyde 3-phosphate dehydrogenase (phosphorylating): AciPR4_1351.
(3) 3-Phospho-D-glyceroyl phosphate <=> 3-Phospho-D-glycerate. ATP + 3-Phospho-D-glycerate <=> ADP + 3-Phospho-D-glyceroyl phosphate (R01512, EC 2.7.2.3). Catalysed by phosphoglycerate kinase: AciPR4_1349.
(4) 3-Phospho-D-glycerate <=> 2-Phospho-D-glycerate. 2-Phospho-D-glycerate <=> 3-Phospho-D-glycerate (R01518, EC 5.4.2.12). Catalysed by 2,3-bisphosphoglycerate-independent phosphoglycerate mutase: AciPR4_1500.
(5) 2-Phospho-D-glycerate <=> Phosphoenolpyruvate. 2-Phospho-D-glycerate <=> Phosphoenolpyruvate + H2O (R00658, EC 4.2.1.11). Catalysed by enolase 1/2/3: AciPR4_1499.
(6) Phosphoenolpyruvate => Pyruvate. ATP + Pyruvate <=> ADP + Phosphoenolpyruvate (R00200, EC 2.7.1.40). Catalysed by pyruvate kinase: AciPR4_3275.

Reaction sequence 3:
(1) Glycine + Lipoylprotein <=> [Protein]-S8-aminomethyldihydrolipoyllysine + CO2 (R03425, EC 1.4.4.2). Catalysed by glycine cleavage system P protein (glycine dehydrogenase) subunit 1: AciPR4_3083; glycine cleavage system P protein (glycine dehydrogenase) subunit 2: AciPR4_3085.
(2) [Protein]-S8-aminomethyldihydrolipoyllysine + Tetrahydrofolate <=> Dihydrolipoylprotein + 5,10-Methylenetetrahydrofolate + Ammonia (R04125, EC 2.1.2.10). Catalysed by glycine cleavage system T protein (aminomethyltransferase): AciPR4_3080.
(3) Dihydrolipoylprotein => Lipoylprotein. Dihydrolipoylprotein + NAD+ <=> Lipoylprotein + NADH + H+ (R03815, EC 1.8.1.4). Catalysed by dihydrolipoyl dehydrogenase: AciPR4_0011.
(4) From the substrate of step 2: Glycine + Tetrahydrofolate => Ammonia + 5,10-Methylenetetrahydrofolate. Glycine + Tetrahydrofolate + NAD+ <=> 5,10-Methylenetetrahydrofolate + Ammonia + CO2 + NADH + H+ (R01221, EC 1.4.1.27). Catalysed by glycine cleavage system P protein (glycine dehydrogenase) subunit 1: AciPR4_3083; glycine cleavage system P protein (glycine dehydrogenase) subunit 2: AciPR4_3085; dihydrolipoyl dehydrogenase: AciPR4_0011; glycine cleavage system T protein (aminomethyltransferase): AciPR4_3080; glycine cleavage system H protein: AciPR4_3081.

Reaction sequence 4:
(1) Oxaloacetate + Acetyl-CoA <=> Citrate. Citrate + CoA <=> Acetyl-CoA + H2O + Oxaloacetate (R00351, EC 2.3.3.5). Catalysed by 2-methylcitrate synthase: AciPR4_2993.
(2) Citrate => Isocitrate. Citrate <=> cis-Aconitate + H2O (R01325, EC 4.2.1.3). Catalysed by aconitate hydratase A / 2-methylisocitrate dehydratase: AciPR4_2800, AciPR4_2804, AciPR4_3821. Then: Isocitrate <=> cis-Aconitate + H2O (R01900, EC 4.2.1.3). Catalysed by aconitate hydratase A / 2-methylisocitrate dehydratase: AciPR4_2800, AciPR4_2804, AciPR4_3821. Alternatively: Citrate <=> Isocitrate (R01324, EC 4.2.1.3). Catalysed by aconitate hydratase A / 2-methylisocitrate dehydratase: AciPR4_2800, AciPR4_2804, AciPR4_3821.
(3) Isocitrate => 2-Oxoglutarate. Isocitrate + NADP+ <=> Oxalosuccinate + NADPH + H+ (R01899, EC 1.1.1.42). Catalysed by isocitrate dehydrogenase: AciPR4_1000. Then: Oxalosuccinate <=> 2-Oxoglutarate + CO2 (R00268, EC 1.1.1.42). Catalysed by isocitrate dehydrogenase: AciPR4_1000. Alternatively: Isocitrate + NADP+ <=> 2-Oxoglutarate + CO2 + NADPH + H+ (R00267, EC 1.1.1.42). Catalysed by isocitrate dehydrogenase: AciPR4_1000.

Reaction sequence 5 (genes listed for only part of it):
(1) alpha-D-Glucose => alpha-D-Glucose 6-phosphate. ATP + alpha-D-Glucose <=> ADP + alpha-D-Glucose 6-phosphate (R01786, EC 2.7.1.2). Catalysed by glucokinase: AciPR4_0517, AciPR4_3665. Alternatively: Polyphosphate + alpha-D-Glucose <=> Polyphosphate + alpha-D-Glucose 6-phosphate (R02189, EC 2.7.1.63). Catalysed by polyphosphate glucokinase: AciPR4_1745.
(2) alpha-D-Glucose 6-phosphate <=> D-Fructose 6-phosphate. Reaction R13199 (AciPR4_1748), as in step 9 of reaction sequence 1.
(3) D-Fructose 6-phosphate => D-Fructose 1,6-bisphosphate. Reaction R00756 or R05805. No gene is listed for this step.
(4) D-Fructose 1,6-bisphosphate <=> Glycerone phosphate + D-Glyceraldehyde 3-phosphate. Reaction R01068. No gene is listed for this step.
(5) Glycerone phosphate <=> D-Glyceraldehyde 3-phosphate. Reaction R01015 (AciPR4_1348), as in step 1 of reaction sequence 2.
(6) D-Glyceraldehyde 3-phosphate <=> 3-Phospho-D-glyceroyl phosphate. Reaction R01061 (AciPR4_1351), as in step 2 of reaction sequence 2.
(7) 3-Phospho-D-glyceroyl phosphate <=> 3-Phospho-D-glycerate. Reaction R01512 (AciPR4_1349), as in step 3 of reaction sequence 2.
(8) 3-Phospho-D-glycerate <=> 2-Phospho-D-glycerate. Reaction R01518 (AciPR4_1500), as in step 4 of reaction sequence 2.
(9) 2-Phospho-D-glycerate <=> Phosphoenolpyruvate. Reaction R00658 (AciPR4_1499), as in step 5 of reaction sequence 2.
(10) Phosphoenolpyruvate => Pyruvate. Reaction R00200 (AciPR4_3275), as in step 6 of reaction sequence 2.

Reaction sequence 6 (genes listed for only part of it):
(1) Acetyl-CoA + Oxaloacetate <=> Citrate. Reaction R00351 (AciPR4_2993), as in step 1 of reaction sequence 4.
(2) Citrate => Isocitrate. Reaction R01325 (AciPR4_2800, AciPR4_2804, AciPR4_3821), as in step 2 of reaction sequence 4. Then: Reaction R01900 (AciPR4_2800, AciPR4_2804, AciPR4_3821), as in step 2 of reaction sequence 4. Alternatively: Reaction R01324 (AciPR4_2800, AciPR4_2804, AciPR4_3821), as in step 2 of reaction sequence 4.
(3) Isocitrate => 2-Oxoglutarate. Reaction R01899 (AciPR4_1000), as in step 3 of reaction sequence 4. Then: Reaction R00268 (AciPR4_1000), as in step 3 of reaction sequence 4. Alternatively: Reaction R00267 (AciPR4_1000), as in step 3 of reaction sequence 4.
(4) 2-Oxoglutarate + Enzyme N6-(lipoyl)lysine => [Dihydrolipoyllysine-residue succinyltransferase] S-succinyldihydrolipoyllysine. 2-Oxoglutarate + Thiamin diphosphate <=> 3-Carboxy-1-hydroxypropyl-ThPP + CO2 (R00621, EC 1.2.4.2). Catalysed by 2-oxoglutarate dehydrogenase E1 component: AciPR4_0636. Then: 3-Carboxy-1-hydroxypropyl-ThPP + Enzyme N6-(lipoyl)lysine <=> [Dihydrolipoyllysine-residue succinyltransferase] S-succinyldihydrolipoyllysine + Thiamin diphosphate (R03316, EC 1.2.4.2). Catalysed by 2-oxoglutarate dehydrogenase E1 component: AciPR4_0636. Alternatively: 2-Oxoglutarate + Enzyme N6-(lipoyl)lysine <=> [Dihydrolipoyllysine-residue succinyltransferase] S-succinyldihydrolipoyllysine + CO2 (R01700, EC 1.2.4.2). Catalysed by 2-oxoglutarate dehydrogenase E1 component: AciPR4_0636.
(5) [Dihydrolipoyllysine-residue succinyltransferase] S-succinyldihydrolipoyllysine => Succinyl-CoA + Enzyme N6-(dihydrolipoyl)lysine. Reaction R02570. No gene is listed for this step.
(6) Enzyme N6-(dihydrolipoyl)lysine => Enzyme N6-(lipoyl)lysine. Enzyme N6-(dihydrolipoyl)lysine + NAD+ <=> Enzyme N6-(lipoyl)lysine + NADH + H+ (R07618, EC 1.8.1.4). Catalysed by dihydrolipoyl dehydrogenase: AciPR4_0011.
(7) Succinyl-CoA <=> Succinate. ATP + Succinate + CoA <=> ADP + Orthophosphate + Succinyl-CoA (R00405, EC 6.2.1.5). Catalysed by succinyl-CoA synthetase alpha subunit: AciPR4_3149; succinyl-CoA synthetase beta subunit: AciPR4_3148.
(8) Succinate <=> Fumarate. Quinone + Succinate <=> Hydroquinone + Fumarate (R02164, EC 1.3.5.1). Catalysed by succinate dehydrogenase flavoprotein subunit: AciPR4_1011; succinate dehydrogenase iron-sulfur subunit: AciPR4_1010.
(9) Fumarate <=> (S)-Malate. (S)-Malate <=> Fumarate + H2O (R01082, EC 4.2.1.2). Catalysed by fumarate hydratase, class I: AciPR4_1286.
(10) (S)-Malate => Oxaloacetate. (S)-Malate + Quinone <=> Oxaloacetate + Hydroquinone (R00361, EC 1.1.5.4). Catalysed by malate dehydrogenase (quinone): AciPR4_1001.

Reaction sequence 7 (genes listed for only part of it):
(1) D-Gluconic acid => 2-Dehydro-3-deoxy-D-gluconate. Reaction R01538. No gene is listed for this step.
(2) 2-Dehydro-3-deoxy-D-gluconate => 2-Dehydro-3-deoxy-6-phospho-D-gluconate. ATP + 2-Dehydro-3-deoxy-D-gluconate <=> ADP + 2-Dehydro-3-deoxy-6-phospho-D-gluconate (R01541, EC 2.7.1.45). Catalysed by 2-dehydro-3-deoxygluconokinase: AciPR4_1695.
(3) 2-Dehydro-3-deoxy-6-phospho-D-gluconate <=> D-Glyceraldehyde 3-phosphate + Pyruvate (R05605, EC 4.1.2.14). Catalysed by 2-dehydro-3-deoxyphosphogluconate aldolase / (4S)-4-hydroxy-2-oxoglutarate aldolase: AciPR4_1696.
(4) D-Glyceraldehyde 3-phosphate <=> 3-Phospho-D-glyceroyl phosphate. Reaction R01061 (AciPR4_1351), as in step 2 of reaction sequence 2.
(5) 3-Phospho-D-glyceroyl phosphate <=> 3-Phospho-D-glycerate. Reaction R01512 (AciPR4_1349), as in step 3 of reaction sequence 2.

Reaction sequence 8 (genes listed for only part of it):
(1) 3-Phospho-D-glycerate => 3-Phosphonooxypyruvate. 3-Phospho-D-glycerate + NAD+ <=> 3-Phosphonooxypyruvate + NADH + H+ (R01513, EC 1.1.1.95). Catalysed by D-3-phosphoglycerate dehydrogenase / 2-oxoglutarate reductase: AciPR4_0546.
(2) 3-Phosphonooxypyruvate => O-Phospho-L-serine. O-Phospho-L-serine + 2-Oxoglutarate <=> 3-Phosphonooxypyruvate + L-Glutamate (R04173, EC 2.6.1.52). Catalysed by phosphoserine aminotransferase: AciPR4_0053.
(3) O-Phospho-L-serine => L-Serine. Reaction R00582. No gene is listed for this step.

Further reactions:
* Acetyl-CoA => Malonyl-CoA. ATP + Acetyl-CoA + HCO3- <=> ADP + Orthophosphate + Malonyl-CoA (R00742, EC 6.4.1.2). Catalysed by acetyl-CoA carboxylase, biotin carboxylase subunit: AciPR4_2043; acetyl-CoA carboxylase carboxyl transferase subunit alpha: AciPR4_1939; acetyl-CoA carboxylase carboxyl transferase subunit beta: AciPR4_4125; acetyl-CoA carboxylase biotin carboxyl carrier protein: AciPR4_2044.
* (S)-Methylmalonyl-CoA => (R)-Methylmalonyl-CoA. (R)-Methylmalonyl-CoA <=> (S)-Methylmalonyl-CoA (R02765, EC 5.1.99.1). Catalysed by methylmalonyl-CoA/ethylmalonyl-CoA epimerase: AciPR4_3516.
* Phosphoenolpyruvate => Oxaloacetate. Orthophosphate + Oxaloacetate <=> H2O + Phosphoenolpyruvate + CO2 (R00345, EC 4.1.1.31). Catalysed by phosphoenolpyruvate carboxylase: AciPR4_3349.
* (2S)-Ethylmalonyl-CoA <=> (2R)-Ethylmalonyl-CoA (R09979, EC 5.1.99.1). Catalysed by methylmalonyl-CoA/ethylmalonyl-CoA epimerase: AciPR4_3516.
* D-Fructose 1,6-bisphosphate => D-Fructose 6-phosphate. D-Fructose 1,6-bisphosphate + H2O <=> D-Fructose 6-phosphate + Orthophosphate (R00762, EC 3.1.3.11). Catalysed by fructose-1,6-bisphosphatase I: AciPR4_0559.
* Hydrogen peroxide => Oxygen. 2 Hydrogen peroxide <=> Oxygen + 2 H2O (R00009, EC 1.11.1.6). Catalysed by catalase: AciPR4_3937.
* Glycine => L-Serine. 5,10-Methylenetetrahydrofolate + Glycine + H2O <=> Tetrahydrofolate + L-Serine (R00945, EC 2.1.2.1). Catalysed by glycine hydroxymethyltransferase: AciPR4_4070.
* D-Glycerate => 2-Phospho-D-glycerate. D-Glycerate + ATP <=> 2-Phospho-D-glycerate + ADP (R08572, EC 2.7.1.165). Catalysed by glycerate 2-kinase: AciPR4_1527.
* Acetate <=> Acetyl phosphate. ATP + Acetate <=> ADP + Acetyl phosphate (R00315, EC 2.7.2.1). Catalysed by acetate kinase: AciPR4_0488.
* Acetate => Acetyl-CoA. ATP + Acetate + CoA <=> AMP + Diphosphate + Acetyl-CoA (R00235, EC 6.2.1.1). Catalysed by acetyl-CoA synthetase: AciPR4_1147.
* 10-Formyltetrahydrofolate => 5,10-Methenyltetrahydrofolate. 5,10-Methenyltetrahydrofolate + H2O <=> 10-Formyltetrahydrofolate + H+ (R01655, EC 3.5.4.9). Catalysed by methylenetetrahydrofolate dehydrogenase (NADP+) / methenyltetrahydrofolate cyclohydrolase: AciPR4_0501.
* 5,10-Methenyltetrahydrofolate => 5,10-Methylenetetrahydrofolate. 5,10-Methylenetetrahydrofolate + NADP+ <=> 5,10-Methenyltetrahydrofolate + NADPH (R01220, EC 1.5.1.5). Catalysed by methylenetetrahydrofolate dehydrogenase (NADP+) / methenyltetrahydrofolate cyclohydrolase: AciPR4_0501.
* O-Acetyl-L-serine + Hydrogen sulfide => L-Cysteine. O-Acetyl-L-serine + Hydrogen sulfide <=> L-Cysteine + Acetate (R00897, EC 2.5.1.47). Catalysed by cysteine synthase: AciPR4_0806, AciPR4_2270.
* D-Ribose 5-phosphate <=> 5-Phospho-alpha-D-ribose 1-diphosphate. ATP + D-Ribose 5-phosphate <=> AMP + 5-Phospho-alpha-D-ribose 1-diphosphate (R01049, EC 2.7.6.1). Catalysed by ribose-phosphate pyrophosphokinase: AciPR4_3947.
* 2-Oxoglutarate <=> L-Glutamate. L-Glutamate + NADP+ + H2O <=> 2-Oxoglutarate + Ammonia + NADPH + H+ (R00248, EC 1.4.1.3). Catalysed by glutamate dehydrogenase (NAD(P)+): AciPR4_1275.
* (Z)-But-2-ene-1,2,3-tricarboxylate <=> (2S,3R)-3-Hydroxybutane-1,2,3-tricarboxylate. (2S,3R)-3-Hydroxybutane-1,2,3-tricarboxylate <=> (Z)-But-2-ene-1,2,3-tricarboxylate + H2O (R04425, EC 4.2.1.99). Catalysed by aconitate hydratase A / 2-methylisocitrate dehydratase: AciPR4_2800, AciPR4_2804, AciPR4_3821.
* Pyruvate => Acetyl-CoA. Pyruvate + CoA + NAD+ <=> Acetyl-CoA + CO2 + NADH + H+ (R00209, EC 1.2.1.104). Catalysed by pyruvate dehydrogenase E1 component: AciPR4_2172; dihydrolipoyl dehydrogenase: AciPR4_0011; pyruvate dehydrogenase E2 component (dihydrolipoyllysine-residue acetyltransferase): AciPR4_0074.
* (S)-3-Hydroxybutanoyl-CoA <=> Acetoacetyl-CoA. (S)-3-Hydroxybutanoyl-CoA + NADP+ <=> Acetoacetyl-CoA + NADPH + H+ (R01976, EC 1.1.1.157). Catalysed by 3-hydroxybutyryl-CoA dehydrogenase: AciPR4_2210.
* 2-Oxoglutarate => Succinyl-CoA. 2-Oxoglutarate + CoA + NAD+ <=> Succinyl-CoA + CO2 + NADH + H+ (R08549, EC 1.2.1.105). Catalysed by 2-oxoglutarate dehydrogenase E1 component: AciPR4_0636; dihydrolipoyl dehydrogenase: AciPR4_0011.
* alpha-D-Glucose 6-phosphate <=> beta-D-Fructose 6-phosphate (R02740, EC 5.3.1.9). Catalysed by glucose-6-phosphate isomerase: AciPR4_1748.
* L-Serine => Ammonia + Pyruvate. L-Serine <=> Pyruvate + Ammonia (R00220, EC 4.3.1.17, 4.3.1.19). Catalysed by L-serine dehydratase: AciPR4_0798; threonine dehydratase: AciPR4_2794, AciPR4_3858.
* Formate => CO2. Formate + NAD+ <=> H+ + CO2 + NADH (R00519, EC 1.17.1.9). Catalysed by formate dehydrogenase major subunit: AciPR4_0370.
* D-Gluconic acid => 6-Phospho-D-gluconate. ATP + D-Gluconic acid <=> ADP + 6-Phospho-D-gluconate (R01737, EC 2.7.1.12). Catalysed by gluconokinase: AciPR4_1686.
* Formaldehyde => Formate. Formaldehyde + NAD+ + H2O <=> Formate + NADH + H+ (R00604, EC 1.2.1.46). Catalysed by glutathione-independent formaldehyde dehydrogenase: AciPR4_2716.
* Links beta-D-Glucose and D-Glucono-1,5-lactone. beta-D-Glucose + NAD+ <=> D-Glucono-1,5-lactone + NADH + H+ (R01520, EC 1.1.1.47). Catalysed by glucose 1-dehydrogenase: AciPR4_1785.
* Links beta-D-Glucose and D-Glucono-1,5-lactone. beta-D-Glucose + NADP+ <=> D-Glucono-1,5-lactone + NADPH + H+ (R01521, EC 1.1.1.47). Catalysed by glucose 1-dehydrogenase: AciPR4_1785.

The pathway described above: Carbon metabolism - Terriglobus saanensis
KEGG pathway tsa01200
Class: Pathway map

Carbon metabolism is the most basic aspect of life. This map presents an overall view of central carbon metabolism, where the number of carbons is shown for each compound denoted by a circle, excluding a cofactor (CoA, CoM, THF, or THMPT) that is replaced by an asterisk. The map contains carbon utilization pathways of glycolysis (map00010), pentose phosphate pathway (map00030), and citrate cycle (map00020), and six known carbon fixation pathways (map00710 and map00720) as well as some pathways of methane metabolism (map00680). The six carbon fixation pathways are: (1) reductive pentose phosphate cycle (Calvin cycle) in plants and cyanobacteria that perform oxygenic photosynthesis, (2) reductive citrate cycle in photosynthetic green sulfur bacteria and some chemolithoautotrophs, (3) 3-hydroxypropionate bi-cycle in photosynthetic green nonsulfur bacteria, two variants of 4-hydroxybutyrate pathways in Crenarchaeota called (4) hydroxypropionate-hydroxybutyrate cycle and (5) dicarboxylate-hydroxybutyrate cycle, and (6) reductive acetyl-CoA pathway in methanogenic bacteria.

Modules complete in this genome:
* Citrate cycle, first carbon oxidation, oxaloacetate => 2-oxoglutarate (M00010)
* Glycolysis, core module involving three-carbon compounds (M00002)
* Pentose phosphate pathway (Pentose phosphate cycle) (M00004)
* PRPP biosynthesis, ribose-5P => PRPP (M00005)
* Pentose phosphate pathway, oxidative phase, glucose-6P => ribulose-5P (M00006)
* Pentose phosphate pathway, non-oxidative phase, fructose-6P => ribose-5P (M00007)
* Glycine cleavage system (M00621)
* Pyruvate oxidation, pyruvate => acetyl-CoA (M00307)
